Path2Models BMID000000141240: Pentose phosphate pathway
Organism: Moorella thermoacetica (strain ATCC 39073)
25 reactions and 41 genes.
The model assigns no subsystems; reactions are grouped by the KEGG pathway of their KEGG reaction, so a group may be only a fragment of its pathway. Arrows are two-way because the pipeline did not curate directions.

reaction | equation | compartment | EC | gene rule | PMID
D-fructose-1,6-bisphosphate D-glyceraldehyde-3-phosphate-lyase (glycerone-phosphate-forming) | D-fructofuranose 1,6-bisphosphate(4-) ⇌ D-glyceraldehyde 3-phosphate + glycerone phosphate | intracellular | 4.1.2.13 | Moth_0474 or Moth_2266 or Moth_2404 or MetaCyc_GH0A_498_MONOMER or MetaCyc_GH0A_641_MONOMER or MetaCyc_GH0A_2489_MONOMER | -
2-dehydro-3-deoxy-D-gluconate-6-phosphate D-glyceraldehyde-3-phosphate-lyase | pyruvate + D-glyceraldehyde 3-phosphate ⇌ 2-dehydro-3-deoxy-6-phosphonato-D-gluconate(3-) | intracellular | 4.1.2.-, 4.1.2.14 | Moth_0420 or MetaCyc_GH0A_443_MONOMER | -
ATP:2-dehydro-3-deoxy-D-gluconate 6-phosphotransferase | H(+) + 2-dehydro-3-deoxy-6-phosphonato-D-gluconate(3-) + ADP ⇌ ATP + 2-dehydro-3-deoxy-D-gluconate | intracellular | 2.7.1.45 | Moth_0419 or MetaCyc_GH0A_647_MONOMER | -
6-Phospho-D-gluconate hydro-lyase(2-dehydro-3-deoxy-6-phospho-D-gluconate-forming) | H2O + 2-dehydro-3-deoxy-6-phosphonato-D-gluconate(3-) ⇌ 6-phosphonatooxy-D-gluconate | intracellular | 4.2.1.12 | MetaCyc_GH0A_2340_MONOMER | -
6-phospho-D-gluconate:NADP+ 2-oxidoreductase (decarboxylating) | CO(2) + D-ribulose 5-phosphate(2-) + NADPH ⇌ 6-phosphonatooxy-D-gluconate + NADP(+) | intracellular | 1.1.1.-, 1.1.1.44 | Moth_1283 or MetaCyc_GH0A_1336_MONOMER | -
6-Phospho-D-glucono-1,5-lactone lactonohydrolase | H2O + 6-O-phosphono-D-glucono-1,5-lactone ⇌ H(+) + 6-phosphonatooxy-D-gluconate | intracellular | 3.1.1.31 | MetaCyc_GH0A_2383_MONOMER | -
D-glucose-6-phosphate:NADP+ 1-oxidoreductase | H(+) + 6-O-phosphono-D-glucono-1,5-lactone + NADPH ⇌ NADP(+) + beta-D-glucose 6-phosphate(2-) | intracellular | 1.1.1.49 | Moth_2302 or MetaCyc_GH0A_2383_MONOMER | -
alpha-D-Glucose 6-phosphate ketol-isomerase | alpha-D-glucose 6-phosphate(2-) ⇌ beta-D-glucose 6-phosphate(2-) | intracellular | 5.1.3.15, 5.3.1.9 | Moth_0508 or Moth_0610 | -
D-glyceraldehyde 3-phosphate:NADP+ oxidoreductase | H2O + NADP(+) + D-glyceraldehyde 3-phosphate ⇌ 2 H(+) + 3-phospho-D-glycerate + NADPH | intracellular | 1.2.1.9 | Moth_0154 or Moth_0722 or Moth_2300 | -
Sedoheptulose-7-phosphate:D-glyceraldehyde-3-phosphate glycolaldehyde transferase | sedoheptulose 7-phosphate(2-) + D-glyceraldehyde 3-phosphate ⇌ D-xylulose 5-phosphate(2-) + D-ribose 5-phosphate | intracellular | 2.2.1.1 | Moth_0236 or Moth_0237 or MetaCyc_GH0A_253_MONOMER or MetaCyc_GH0A_254_MONOMER | -
ATP:D-ribose-5-phosphate diphosphotransferase | H(+) + AMP + 5-phosphoribosyl diphosphate ⇌ ATP + D-ribose 5-phosphate | intracellular | 2.7.6.1 | Moth_0076 or MetaCyc_GH0A_84_MONOMER | -
D-Ribose 1,5-phosphomutase | alpha-D-ribose 1-phosphate(2-) ⇌ D-ribose 5-phosphate | intracellular | 5.4.2.2, 5.4.2.7 | Moth_1500 or MetaCyc_GH0A_1558_MONOMER | -
D-ribose-5-phosphate aldose-ketose-isomerase | D-ribulose 5-phosphate(2-) ⇌ D-ribose 5-phosphate | intracellular | 5.3.1.20, 5.3.1.6 | Moth_2392 or MetaCyc_GH0A_2477_MONOMER | -
D-Ribulose-5-phosphate 3-epimerase | D-xylulose 5-phosphate(2-) ⇌ D-ribulose 5-phosphate(2-) | intracellular | 5.1.3.1 | Moth_0914 or MetaCyc_GH0A_951_MONOMER | -
D-Fructose 6-phosphate:D-glyceraldehyde-3-phosphate glycolaldehyde transferase | D-xylulose 5-phosphate(2-) + D-erythrose 4-phosphate(2-) ⇌ D-glyceraldehyde 3-phosphate + beta-D-fructofuranose 6-phosphate(2-) | intracellular | 2.2.1.1 | Moth_0236 or Moth_0237 or MetaCyc_GH0A_253_MONOMER or MetaCyc_GH0A_254_MONOMER | -
sedoheptulose-7-phosphate:D-glyceraldehyde-3-phosphate glyceronetransferase | D-erythrose 4-phosphate(2-) + beta-D-fructofuranose 6-phosphate(2-) ⇌ sedoheptulose 7-phosphate(2-) + D-glyceraldehyde 3-phosphate | intracellular | 2.2.1.2 | Moth_2403 or MetaCyc_GH0A_2488_MONOMER | -
D-Xylulose 5-phosphate D-glyceraldehyde-3-phosphate-lyase (adding phosphate; acetyl-phosphate-forming) | H2O + acetyl phosphate(2-) + D-glyceraldehyde 3-phosphate ⇌ D-xylulose 5-phosphate(2-) + phosphate | intracellular | 4.1.2.22, 4.1.2.9 | - | -
2-deoxy-D-ribose-5-phosphate acetaldehyde-lyase (D-glyceraldehyde-3-phosphate-forming) | D-glyceraldehyde 3-phosphate + acetaldehyde ⇌ 2-deoxy-D-ribofuranose 5-phosphate(2-) | intracellular | 4.1.2.4 | - | -
2-deoxy-D-ribose 1-phosphate 1,5-phosphomutase | 2-deoxy-alpha-D-ribose 1-phosphate(2-) ⇌ 2-deoxy-D-ribofuranose 5-phosphate(2-) | intracellular | 5.4.2.7 | Moth_1500 or MetaCyc_GH0A_1558_MONOMER | -
ATP:D-fructose-6-phosphate 1-phosphotransferase | H(+) + D-fructofuranose 1,6-bisphosphate(4-) + ADP ⇌ ATP + beta-D-fructofuranose 6-phosphate(2-) | intracellular | 2.7.1.11 | Moth_1234 or Moth_1738 or Moth_1868 or Moth_2266 or MetaCyc_GH0A_1798_MONOMER or MetaCyc_GH0A_1938_MONOMER | -
D-Fructose-1,6-bisphosphate 1-phosphohydrolase | H2O + D-fructofuranose 1,6-bisphosphate(4-) ⇌ beta-D-fructofuranose 6-phosphate(2-) + phosphate | intracellular | 3.1.3.11 | Moth_2266 or Moth_1234 or Moth_1738 or Moth_1868 or MetaCyc_GH0A_2347_MONOMER | -
alpha-D-Glucose 6-phosphate ketol-isomerase | beta-D-fructofuranose 6-phosphate(2-) ⇌ alpha-D-glucose 6-phosphate(2-) | intracellular | 5.3.1.9 | Moth_0508 or Moth_0610 or MetaCyc_GH0A_532_MONOMER | -
ADP:D-fructose-6-phosphate 1-phosphotransferase | H(+) + AMP + D-fructofuranose 1,6-bisphosphate(4-) ⇌ ADP + beta-D-fructofuranose 6-phosphate(2-) | intracellular | 2.7.1.146 | Moth_1234 or Moth_1738 or Moth_1868 or Moth_2266 | -
glyceraldehyde ferredoxin oxidoreductase | H(+) + reduced ferredoxin + D-glycerate ⇌ oxidized ferredoxin + H2O + D-glyceraldehyde | intracellular | 1.2.7.5 | Moth_0154 or Moth_0722 or Moth_2300 | -
D-Glucono-1,5-lactone lactonohydrolase | H2O + D-glucono-1,5-lactone ⇌ H(+) + D-gluconate | intracellular | 3.1.1.17 | - | -

Genes: Moth_0474, Moth_2266, Moth_2404, MetaCyc_GH0A_498_MONOMER, MetaCyc_GH0A_641_MONOMER, MetaCyc_GH0A_2489_MONOMER, Moth_1234, Moth_1738, Moth_1868, MetaCyc_GH0A_1798_MONOMER, MetaCyc_GH0A_1938_MONOMER, MetaCyc_GH0A_2347_MONOMER, Moth_0508, Moth_0610, MetaCyc_GH0A_532_MONOMER, Moth_0420, MetaCyc_GH0A_443_MONOMER, Moth_1500, MetaCyc_GH0A_1558_MONOMER, Moth_0076, MetaCyc_GH0A_84_MONOMER, Moth_0236, Moth_0237, MetaCyc_GH0A_253_MONOMER, MetaCyc_GH0A_254_MONOMER, Moth_2392, MetaCyc_GH0A_2477_MONOMER, Moth_0914, MetaCyc_GH0A_951_MONOMER, Moth_1283, MetaCyc_GH0A_1336_MONOMER, Moth_2302, MetaCyc_GH0A_2383_MONOMER, Moth_0419, MetaCyc_GH0A_647_MONOMER, Moth_2403, MetaCyc_GH0A_2488_MONOMER, Moth_0154, Moth_0722, Moth_2300, MetaCyc_GH0A_2340_MONOMER